Organism: Homo sapiens
Category: Metabolite Pathway / Metabolic

## Summary
A triglyceride (TG, triacylglycerol, TAG, or triacylglyceride) is an ester derived from glycerol and three fatty acids. Triglycerides are the main constituents of body fat in humans and other animals, as well as vegetable fat. They are also present in the blood to enable the bidirectional transference of adipose fat and blood glucose from the liver, and are a major component of human skin oils. (Wikipedia) De novo biosynthesis of triglycerides is also known as the phosphatidic acid pathway, and it is mainly associated with the liver and adipose tissue. All membrane-localized enzymes are coloured dark green in the image. First, dihydroxyacetone phosphate (or glycerone phosphate) from glycolysis is used by the cytosolic enzyme glycerol-3-phosphate dehydrogenase [NAD(+)] to synthesize sn-glycerol 3-phosphate. Second, the mitochondrial outer membrane enzyme glycerol-3-phosphate acyltransferase esterifies an acyl-group to the sn-1 position of sn-glycerol 3-phosphate to form 1-acyl-sn-glycerol 3-phosphate (lysophosphatidic acid or LPA). The next three steps are localized to the endoplasmic reticulum membrane. The enzyme 1-acyl-sn-glycerol-3-phosphate acyltransferase converts LPA into phosphatidic acid (1,2-diacyl-sn-glycerol 3-phosphate) by esterifying an acyl-group to the sn-2 position of the glycerol backbone. Next, magnesium-dependent phosphatidate phosphatase catalyzes the conversion of phosphatidic acid into diacylglycerol. Last, the enzyme diacylglycerol O-acyltransferase synthesizes triacylglycerol from diacylglycerol and a fatty acyl-CoA.

## Steps
1. NADH + Dihydroxyacetone phosphate + Hydrogen Ion => NAD + Glycerol 3-phosphate; catalysed by Glycerol-3-phosphate dehydrogenase [NAD(+)], cytoplasmic (GPD1)
2. Isoeicosanoyl-CoA + Glycerol 3-phosphate => Coenzyme A + LPA(i-20:0/0:0); catalysed by Glycerol-3-phosphate acyltransferase 1, mitochondrial (GPAM)
3. Anteisotridecanoyl-CoA + LPA(i-20:0/0:0) => Coenzyme A + PA(i-20:0/a-13:0); catalysed by 1-acyl-sn-glycerol-3-phosphate acyltransferase alpha (AGPAT1)
4. Water + PA(i-20:0/a-13:0) => DG(i-20:0/a-13:0/0:0) + Phosphate; catalysed by Phosphatidate phosphatase LPIN1 (LPIN1)
5. DG(i-20:0/a-13:0/0:0) + Lauroyl-CoA => Coenzyme A + TG(i-20:0/a-13:0/12:0); catalysed by Diacylglycerol O-acyltransferase 1 (DGAT1)

## Linked pathways
Glycolysis via Dihydroxyacetone phosphate

## Proteins
Glycerol-3-phosphate acyltransferase 1, mitochondrial (GPAM, Q9HCL2); Glycerol-3-phosphate dehydrogenase [NAD(+)], cytoplasmic (GPD1, P21695); 1-acyl-sn-glycerol-3-phosphate acyltransferase alpha (AGPAT1, Q99943); Diacylglycerol O-acyltransferase 1 (DGAT1, O75907); Phosphatidate phosphatase LPIN1 (LPIN1, Q14693)

## Metabolites
Anteisotridecanoyl-CoA; Coenzyme A; DG(i-20:0/a-13:0/0:0); Dihydroxyacetone phosphate; Glycerol 3-phosphate; Hydrogen Ion; Isoeicosanoyl-CoA; LPA(i-20:0/0:0); Lauroyl-CoA; NAD; NADH; PA(i-20:0/a-13:0); Phosphate; TG(i-20:0/a-13:0/12:0); Water

## References
PMID 18238778, PMID 21873652, PMID 16214399, PMID 8944226, PMID 24549054, PMID 7772607, PMID 14702039, PMID 17974005

Pathway: De Novo Triacylglycerol Biosynthesis TG(i-20:0/a-13:0/12:0) (SMP0040215, PW041119)